One subsystem of Eubacterium_rectale (ChildrenGutMicrobialGEMs), a genome-scale metabolic model of an organism that the file does not name: 7 reactions.

- L-Glutamine + Chorismate <=> L-Glutamate + ADC in the cytosol. chorismate:L-glutamine aminotransferase (EC 2.6.1.85), no gene assigned. KEGG R01716.
- ATP + L-Glutamate + Tetrahydrofolate => H+ + ADP + Phosphate + THF-L-glutamate in the cytosol. Tetrahydrofolate:L-glutamate gamma-ligase (ADP-forming) (EC 6.3.2.17), no gene assigned. KEGG R00942.
- ATP + L-Glutamate + Dihydropteroate => H+ + ADP + Phosphate + Dihydrofolate in the cytosol. 7,8-dihydropteroate:L-glutamate ligase (ADP-forming) (EC 6.3.2.12), no gene assigned. KEGG R02237.
- ADC => H+ + Pyruvate + ABEE in the cytosol. 4-amino-4-deoxychorismate pyruvate-lyase (EC 4.1.3.38), encoded by unknown gene. KEGG R05553.
- 6-hydroxymethyl dihydropterin + ABEE => H2O + Dihydropteroate in the cytosol. 2-Amino-4-hydroxy-6-hydroxymethyl-7,8-dihydropteridine:4- (EC 2.5.1.15), encoded by unknown gene. KEGG R03066.
- 3 H2O + 7,8-Dihydroneopterin 3'-triphosphate => 3 H+ + 3 Phosphate + Dihydroneopterin in the cytosol. 2-Amino-4-hydroxy-6-(erythro-1,2,3-trihydroxypropyl) (EC 3.1.3.1), encoded by unknown gene. KEGG R04620.
- Dihydroneopterin => Glycolaldehyde + 6-hydroxymethyl dihydropterin in the cytosol. 2-Amino-4-hydroxy-6-(D-erythro-1,2,3-trihydroxypropyl)-7,8- (EC 4.1.2.25), encoded by unknown gene. KEGG R03504.

Subsystem: Folate biosynthesis